One subsystem of 2702.299 (emmamglass/Gardnerella_Pangenome), a genome-scale metabolic model of Gardnerella vaginalis: 4 reactions and 9 genes.
The model file names no subsystems; reactions are grouped by the subsystem or pathway that their identifiers have in BiGG, VMH, KEGG or MetaCyc, so a group may be only a fragment of its pathway.
Identifiers like lrt:LRI_0429 are KEGG genes, often of other species, which seem to stand in for this genome's matching genes.

- 1-Alcohol + NAD <=> RCHO + NADH + H+ in the cytosol. primary_alcohol:NAD+ oxidoreductase (EC 1.1.1.1, 1.1.1.71), encoded by lrt:LRI_0429 or lpd:AYR62_14205 or lrr:N134_08195 or reh:H16_B1699 or lre:Lreu_1589 or lor:AYI71_04465.
- 2 Acetyl-CoA <=> CoA + Acetoacetyl-CoA in the cytosol. Acetyl-Coa C-Acyltransferase, Putative / 3-Ketoacyl-Coa Thiolase, Putative (EC 2.3.1.9), encoded by lmu:LBLM1_07370.
- NAD + (S)-3-Hydroxybutyryl-CoA <=> NADH + H+ + Acetoacetyl-CoA in the cytosol. Long-Chain-3-Hydroxyacyl-Coa Dehydrogenase (EC 1.1.1.211, 1.1.1.35), encoded by lor:AYI71_00225.
- Crotonyl-CoA + H2O <=> (S)-3-Hydroxybutyryl-CoA in the cytosol. Probable Enoyl-Coa Hydratase/Isomerase (EC 4.2.1.-, 4.2.1.17, 4.2.1.55), encoded by dex:HWD60_13890.

Genes: lrt:LRI_0429, lpd:AYR62_14205, lrr:N134_08195, reh:H16_B1699, lre:Lreu_1589, lor:AYI71_04465, lmu:LBLM1_07370, lor:AYI71_00225, dex:HWD60_13890

Subsystem: Fatty Acid Degradation